A KEGG organism pathway
Organism: Klebsiella pneumoniae subsp. pneumoniae NTUH-K2044 (serotype K1) (Prokaryotes > Bacteria > Enterobacteria > Klebsiella)
The steps and any description are KEGG's general ones. This genome's genes are matched to them by orthology.

## Genes
ppiA (KP1_5077): peptidyl-prolyl cis-trans isomerase A [K03767; EC 5.2.1.8]

This pathway is Viral life cycle - HIV-1 - Klebsiella pneumoniae subsp. pneumoniae NTUH-K2044 (serotype K1).
KEGG pathway kpu03250
Class: Genetic Information Processing > Information processing in viruses
